# Teichoic acid biosynthesis - Leptotrichia sp. oral taxon 847
KEGG pathway lot00552
Organism: Leptotrichia sp. oral taxon 847 (Prokaryotes > Bacteria > Fusobacteriota > Leptotrichia)
The steps and any description are KEGG's general ones. This genome's genes are matched to them by orthology.
Only part of this genome's gene assignments is listed here.
Class: Metabolism > Glycan biosynthesis and metabolism

[Reactions]
di-trans,poly-cis-Undecaprenyl diphosphate => di-trans,poly-cis-Undecaprenyl phosphate. di-trans,poly-cis-Undecaprenyl diphosphate + H2O <=> di-trans,poly-cis-Undecaprenyl phosphate + Orthophosphate (R05627, EC 3.6.1.27). Catalysed by undecaprenyl-diphosphatase: AXF11_04485; undecaprenyl-diphosphatase: AXF11_03540.
CDP-glycerol + 4-O-[(2R)-1-Glycerophospho]-N-acetyl-beta-D-mannosaminyl-(1->4)-N-acetyl-alpha-D-glucosaminyl-diphospho-ditrans,octacis-undecaprenol => PolyGroP-WTA. n CDP-glycerol + 4-O-[(2R)-1-Glycerophospho]-N-acetyl-beta-D-mannosaminyl-(1->4)-N-acetyl-alpha-D-glucosaminyl-diphospho-ditrans,octacis-undecaprenol <=> n CMP + PolyGroP-WTA (R12861, EC 2.7.8.12). Catalysed by CDP-glycerol glycerophosphotransferase: AXF11_02690.
UDP-D-glucose + 1,2-Diacyl-sn-glycerol => alpha-Glc-DAG. UDP-D-glucose + 1,2-Diacyl-sn-glycerol <=> UDP + alpha-Glc-DAG (R12902, EC 2.4.1.337). Catalysed by 1,2-diacylglycerol 3-alpha-glucosyltransferase: AXF11_06345.
